GCF_964240515.1 (pascalaldo/bigg_models_data): NAD Metabolism
Organism: an organism or community that the file does not name
3 reactions and 5 genes.
The model file names no subsystems; reactions are grouped by the subsystem or pathway that their identifiers have in BiGG, VMH, KEGG or MetaCyc, so a group may be only a fragment of its pathway.

1. Deamino-NAD+ nucleotidohydrolase, EC 3.6.1.22, 3.6.1.9
   Deamino-NAD+ + H2O -> AMP + 2 H+ + Nicotinate D-ribonucleotide  (cytosol)
   Genes: CLOINNGCF_964240515_03680

2. Nicotinate-mononucleotide adenylyltransferase, EC 6.3.5.1
   ATP + Deamino-NAD+ + L-Glutamine + H2O -> AMP + L-Glutamate + H+ + NAD+ + Diphosphate  (cytosol)
   Genes: CLOINNGCF_964240515_05515 or CLOINNGCF_964240515_05755

3. Purine nucleoside phosphorylase, EC 2.4.2.1
   Phosphate + N Ribosylnicotinamide <-> H+ + Nicotinamide + Alpha-D-Ribose 1-phosphate  (cytosol)
   Genes: CLOINNGCF_964240515_05050 or CLOINNGCF_964240515_17065